One subsystem of AGORA2 Acinetobacter baumannii ABNIH25, a genome-scale metabolic model of Acinetobacter baumannii ABNIH25, version 2.01: 26 reactions and 30 genes.

- trans-4-hydroxy-L-proline <-> cis-4-Hydroxy-D-proline in the cytosol. trans-4-Hydroxy-L-proline 2-epimerase (EC 5.1.1.8), encoded by ABNIH25_RS34885.
- cis-4-Hydroxy-D-proline + O2 -> 1-Pyrroline-4-hydroxy-2-carboxylate + Hydrogen peroxide + proton in the cytosol. cis-4-Hydroxy-D-proline:oxygen oxidoreductase (deaminating) (EC 1.4.3.3), encoded by ABNIH25_RS34880.
- 1-Pyrroline-4-hydroxy-2-carboxylate + Water + proton <-> 2,5-Dioxopentanoate + Ammonium in the cytosol. 1-Pyrroline-4-hydroxy-2-carboxylate aminohydrolase (decyclizing) (EC 3.5.4.22), encoded by ABNIH25_RS34900.
- 5-Deoxyadenosine + Water -> 5-deoxyribose + Adenine in the cytosol. 5-deoxyadenosine nuclosidase, no gene assigned.
- N-acetyl-L-glutamate(2-) + ATP -> N-acetyl-L-gamma-glutamyl phosphate(3-) + ADP in the cytosol. acetylglutamate kinase (EC 2.7.2.8), encoded by 1224165.3.1622_19_1.peg.
- N(2)-acetyl-L-ornithine + 2-Oxoglutarate <-> 2-acetamido-5-oxopentanoate + L-glutamate in the cytosol. acetylornithine transaminase (EC 2.6.1.11), encoded by 1224165.3.331_7.peg.
- ATP + L-glutamate -> ADP + L-Glutamate 5-phosphate in the cytosol. glutamate 5-kinase (EC 2.7.2.11), encoded by 1224165.3.3471.peg.
- L-Glutamate 5-phosphate + proton + Nicotinamide adenine dinucleotide phosphate - reduced <-> L-Glutamate 5-semialdehyde + Nicotinamide adenine dinucleotide phosphate + hydrogenphosphate in the cytosol. Glutamate-5-semialdehyde dehydrogenase, reversible (EC 1.2.1.41), encoded by 1224165.3.2349.peg.
- S-Adenosyl-L-methionine + proton -> S-Adenosylmethioninamine + Carbon dioxide in the cytosol. Adenosylmethionine Decarboxylase (EC 4.1.1.50), no gene assigned.
- Allophanate + Water + 3 proton -> 2 Carbon dioxide + 2 Ammonium in the cytosol. allophanate hydrolase (EC 3.5.1.54), encoded by ABNIH25_RS35065.
- L-arginine + Water -> L-citrulline + Ammonium in the cytosol. Arginine deiminase (EC 3.5.3.6), no gene assigned.
- L-arginine + Succinyl-CoA -> Coenzyme A + proton + N2-Succinyl-L-arginine in the cytosol. Arginine succinyltransferase (EC 2.3.1.109), encoded by ABNIH25_RS24950.
- 2 Water + 2 proton + N2-Succinyl-L-arginine -> Carbon dioxide + 2 Ammonium + N2-Succinyl-L-ornithine in the cytosol. Succinylarginine dihydrolase (EC 2.6.1.69), encoded by ABNIH25_RS24940.
- 2-Oxoglutarate + N2-Succinyl-L-ornithine -> L-glutamate + N2-Succinyl-L-glutamate 5-semialdehyde in the cytosol. Succinylornithine transaminase (EC 2.6.1.81), encoded by ABNIH25_RS24955.
- Water + Nicotinamide adenine dinucleotide + N2-Succinyl-L-glutamate 5-semialdehyde -> 2 proton + Nicotinamide adenine dinucleotide - reduced + N2-Succinyl-L-glutamate in the cytosol. Succinylglutamic semialdehyde dehydrogenase (EC 1.2.1.71), encoded by ABNIH25_RS24945.
- Water + N2-Succinyl-L-glutamate -> L-glutamate + Succinate in the cytosol. Succinylglutamate desuccinylase (EC 3.5.1.96), encoded by ABNIH25_RS24935.
- ATP + Carbon dioxide + Ammonium <-> ADP + Carbamoyl phosphate + 2 proton in the cytosol. Carbamate kinase (EC 2.7.2.2), no gene assigned.
- 2-Oxoglutarate + erythro-4-hydroxy-L-glutamate(1-) -> 4-hydroxy-2-oxoglutarate(2-) + L-glutamate in the cytosol. L-Erythro-4-Hydroxyglutamate:2-Oxoglutarate Aminotransferase (EC 2.6.1.1), encoded by ABNIH25_RS34275 or ABNIH25_RS34035 or ABNIH25_RS36600 or ABNIH25_RS24225 or ABNIH25_RS32565.
- 4-hydroxy-2-oxoglutarate(2-) <-> glyoxylate + Pyruvate in the cytosol. 2-dehydro-3-deoxy-phosphogluconate aldolase (EC 4.1.2.14), encoded by ABNIH25_RS31255 and ABNIH25_RS31255.
- 5-Methylthioadenosine + Water -> 5-Methylthio-D-ribose + Adenine in the cytosol. methylthioadenosine nucleosidase (EC 3.2.2.16), encoded by ABNIH25_RS30125 and ABNIH25_RS30125.
- 2-Oxoglutarate + Ornithine -> L-Glutamate 5-semialdehyde + L-glutamate in the cytosol. ornithine transaminase (EC 2.6.1.13), no gene assigned.
- Nicotinamide adenine dinucleotide phosphate + L-proline <-> 1-Pyrroline-5-carboxylate + 2 proton + Nicotinamide adenine dinucleotide phosphate - reduced in the cytosol. L-ProlineNADP+ 5-oxidoreductase (EC 1.5.1.2), encoded by ABNIH25_RS35405 or ABNIH25_RS30670.
- Nicotinamide adenine dinucleotide + L-proline -> 1-Pyrroline-5-carboxylate + 2 proton + Nicotinamide adenine dinucleotide - reduced in the cytosol. L-ProlineNAD+ 5-Oxidoreductase (EC 1.5.1.2, 1.5.99.8), encoded by ABNIH25_RS30670 or ABNIH25_RS35405.
- Flavin adenine dinucleotide oxidized + L-proline -> 1-Pyrroline-5-carboxylate + Flavin adenine dinucleotide reduced + proton in the cytosol. Proline Dehydrogenase (EC 1.5.-.-, 1.5.99.8), encoded by ABNIH25_RS33695.
- trans-4-hydroxy-L-proline + Flavin adenine dinucleotide oxidized <-> L-1-Pyrroline-3-hydroxy-5-carboxylate + Flavin adenine dinucleotide reduced + proton in the cytosol. Proline dehydrogenase (trans-4-Hydroxy-L-proline) (EC 1.5.99.8), encoded by ABNIH25_RS33695.
- Water + 2 proton + Urea -> Carbon dioxide + 2 Ammonium in the cytosol. urease (EC 3.5.1.5), encoded by (ABNIH25_RS26195 and ABNIH25_RS26200 and ABNIH25_RS26205) or (ABNIH25_RS26210 and ABNIH25_RS26215 and ABNIH25_RS26190 and ABNIH25_RS26220).

Genes: ABNIH25_RS34900, ABNIH25_RS34885, ABNIH25_RS34880, 1224165.3.1622_19_1.peg, 1224165.3.331_7.peg, ABNIH25_RS35065, ABNIH25_RS24950, ABNIH25_RS31255, ABNIH25_RS34275, ABNIH25_RS34035, ABNIH25_RS36600, ABNIH25_RS24225, ABNIH25_RS32565, 1224165.3.2349.peg, 1224165.3.3471.peg, ABNIH25_RS30125, ABNIH25_RS35405, ABNIH25_RS30670, ABNIH25_RS33695, ABNIH25_RS24940, ABNIH25_RS24935, ABNIH25_RS24945, ABNIH25_RS24955, ABNIH25_RS26195, ABNIH25_RS26200, ABNIH25_RS26205, ABNIH25_RS26210, ABNIH25_RS26215, ABNIH25_RS26190, ABNIH25_RS26220

Subsystem: Arginine and proline metabolism